One subsystem of AGORA2 Campylobacter coli H6, a genome-scale metabolic model of Campylobacter coli H6, version 2.01: 13 reactions and 8 genes.

reaction | equation | compartment | EC | gene rule | PMID
Gamma-Coniceine reductase | gamma-Coniceine + Nicotinamide adenine dinucleotide phosphate - reduced <=> Coniine + Nicotinamide adenine dinucleotide phosphate | cytosol | - | WP_002841422.1 | -
hydroxycinnamoyl-CoA:anthocyanidin 3,5-diglucoside 5-O-glucoside-6-O-hydroxycinnamoyltransferase | Caffeoyl-CoA + Pelargonidin 3,5-di-beta-D-glucoside <=> Coenzyme A + proton + Pelargonidin 3-glucoside 5-caffeoylglucoside | cytosol | - | CCO91_RS04880 | -
hydroxycinnamoyl-CoA:anthocyanidin 3,5-diglucoside 5-O-glucoside-6-O-hydroxycinnamoyltransferase | Caffeoyl-CoA + Delphinidin 3,5-diglucoside <=> Coenzyme A + Delphinidin 3-glucoside 5-caffoyl-glucoside + proton | cytosol | - | CCO91_RS04880 | -
hydroxycinnamoyl-CoA:anthocyanidin 3,5-diglucoside 5-O-glucoside-6-O-hydroxycinnamoyltransferase | 4-coumaroyl-CoA(4-) + Pelargonidin 3,5-di-beta-D-glucoside <=> Pelargonidin 3-O-beta-D-glucoside 5-O-(6-coumaroyl-beta-D-glucoside) + Coenzyme A | cytosol | - | CCO91_RS04880 | -
hydroxycinnamoyl-CoA:anthocyanidin 3,5-diglucoside 5-O-glucoside-6-O-hydroxycinnamoyltransferase | 4-coumaroyl-CoA(4-) + Delphinidin 3,5-diglucoside <=> Delphinidin 3-O-beta-D-glucoside 5-O-(6-coumaroyl-beta-D-glucoside) + Coenzyme A | cytosol | - | CCO91_RS04880 | -
hydroxycinnamoyl-CoA:anthocyanidin 3,5-diglucoside 5-O-glucoside-6-O-hydroxycinnamoyltransferase | Caffeoyl-CoA + Cyanin <=> Cyanidin 3-glucoside 5-caffeoylglucoside + Coenzyme A + proton | cytosol | - | CCO91_RS04880 | -
hydroxycinnamoyl-CoA:anthocyanidin 3,5-diglucoside 5-O-glucoside-6-O-hydroxycinnamoyltransferase | 4-coumaroyl-CoA(4-) + Cyanin <=> Cyanidin 3-O-beta-D-glucoside 5-O-(6-coumaroyl-beta-D-glucoside) + Coenzyme A | cytosol | - | CCO91_RS04880 | -
Malonyl-CoA:anthranilate N-malonyltransferase | anthranilate + Malonyl-CoA <=> Coenzyme A + N-Malonylanthranilate | cytosol | - | CCO91_RS07460 | -
S-adenosyl-L-methionine:16-methoxy-2,3-dihydro-3-hydroxytabersonine N-methyltransferase | 16-Methoxy-2,3-dihydro-3-hydroxytabersonine + S-Adenosyl-L-methionine <=> S-Adenosyl-L-homocysteine + Deacetoxyvindoline + proton | cytosol | - | CCO91_RS02190 or WP_002783229.1 | -
S-Adenosyl-L-methionine:5,7,4-trihydroxyflavone 4-O-methyltransferase | S-Adenosyl-L-methionine + Apigenin <=> Acacetin + S-Adenosyl-L-homocysteine + proton | cytosol | - | CCO91_RS00555 | -
(R)-mandelate:NAD+ 2-oxidoreductase | Nicotinamide adenine dinucleotide + (R)-Mandelate <=> Benzoylformate + proton + Nicotinamide adenine dinucleotide - reduced | cytosol | - | FOC43_RS02545 [WP_002779054.1] or CCO91_RS02065 | -
(R)-(+)-Citronellal:NAD+ Oxidoreductase | Water + Nicotinamide adenine dinucleotide + (R)-(+)-Citronellal <=> Citronellate + 2 proton + Nicotinamide adenine dinucleotide - reduced | cytosol | - | FOC43_RS02545 [WP_002779054.1] or CCO91_RS02065 | -
(S)-(-)-Citronellal:NAD+ Oxidoreductase | Water + Nicotinamide adenine dinucleotide + (S)-3,7-Dimethyloct-6-enal <=> Citronellate + 2 proton + Nicotinamide adenine dinucleotide - reduced | cytosol | - | CCO91_RS02065 or FOC43_RS02545 [WP_002779054.1] | -

Genes: WP_002841422.1, CCO91_RS04880, CCO91_RS07460, CCO91_RS02190, WP_002783229.1, FOC43_RS02545, CCO91_RS02065, CCO91_RS00555

Subsystem: Flavonoid, isoflavonoid, and polyphenol metabolism